Vitamin B6 metabolism in Natrialba magadii (strain ATCC 43099 / DSM 3394 / NCIMB 2190 / MS3)
Subsystem of Path2Models BMID000000140512, a genome-scale metabolic model of Natrialba magadii (strain ATCC 43099 / DSM 3394 / NCIMB 2190 / MS3). It holds 3 reactions and 7 genes.
The model assigns no subsystems; reactions are grouped by the KEGG pathway of their KEGG reaction, so a group may be only a fragment of its pathway. Arrows are two-way because the pipeline did not curate directions.

- H2O + 4-(phosphonooxy)-L-threonine ⇌ 4-hydroxy-L-threonine + phosphate in the intracellular. O-Phospho-4-hydroxy-L-threonine phospho-lyase (adding water) (EC 4.2.3.1), encoded by NMAG_RS03945 [Nmag_0830] or NMAG_RS05105 [Nmag_1068] or NMAG_RS06835 [Nmag_1424] or thrC [Nmag_1755] or thrC [Nmag_4007]. KEGG R05086.
- H2O + pyridoxamine 5'-phosphate(1-) + dioxygen ⇌ NH4(+) + pyridoxal 5'-phosphate + hydrogen peroxide in the intracellular. Pyridoxamine-5'-phosphate:oxygen oxidoreductase (deaminating) (EC 1.4.3.5), encoded by MetaCyc_GJAP_1219_MONOMER. KEGG R00277.
- H(+) + pyridoxal 5'-phosphate + 3 H2O + L-glutamate + phosphate ⇌ D-ribulose 5-phosphate(2-) + L-glutamine zwitterion + D-glyceraldehyde 3-phosphate in the intracellular. Pyridoxal 5-phosphate synthase (EC 4.3.3.6), encoded by pdxT [Nmag_1565] or pdxS [Nmag_1248]. KEGG R07456.

Genes: pdxT, pdxS, NMAG_RS03945, NMAG_RS05105, NMAG_RS06835, thrC, MetaCyc_GJAP_1219_MONOMER